Biosynthesis of cofactors - Edwardsiella tarda (part 2 of 2)
KEGG pathway etd01240
Organism: Edwardsiella tarda (Prokaryotes > Bacteria > Enterobacteria > Edwardsiella)
The steps and any description are KEGG's general ones. This genome's genes are matched to them by orthology.

[Coenzyme A biosynthesis, pantothenate => CoA (module M00120, complete in this genome)]
3) (R)-4'-Phosphopantothenoyl-L-cysteine => Pantetheine 4'-phosphate. (R)-4'-Phosphopantothenoyl-L-cysteine <=> Pantetheine 4'-phosphate + CO2 (R03269, EC 4.1.1.36). Catalysed by phosphopantothenoylcysteine decarboxylase / phosphopantothenate---cysteine ligase: ETAF_0038.
4) Pantetheine 4'-phosphate => Dephospho-CoA. ATP + Pantetheine 4'-phosphate <=> Diphosphate + Dephospho-CoA (R03035, EC 2.7.7.3). Catalysed by pantetheine-phosphate adenylyltransferase: ETAF_0043.
5) Dephospho-CoA => CoA. ATP + Dephospho-CoA <=> ADP + CoA (R00130, EC 2.7.1.24). Catalysed by dephospho-CoA kinase: ETAF_0595.

[Biotin biosynthesis, pimeloyl-ACP/CoA => biotin (module M00123, complete in this genome)]
1) Pimeloyl-[acyl-carrier protein] => 8-Amino-7-oxononanoate. Pimeloyl-[acyl-carrier protein] + L-Alanine <=> 8-Amino-7-oxononanoate + Acyl-carrier protein + CO2 (R10124, EC 2.3.1.47). Catalysed by 8-amino-7-oxononanoate synthase: ETAF_2294.
2) New starting compound: Pimeloyl-CoA => 8-Amino-7-oxononanoate. Pimeloyl-CoA + L-Alanine <=> 8-Amino-7-oxononanoate + CoA + CO2 (R03210, EC 2.3.1.47). Catalysed by 8-amino-7-oxononanoate synthase: ETAF_2294.
3) 8-Amino-7-oxononanoate => 7,8-Diaminononanoate. S-Adenosyl-L-methionine + 8-Amino-7-oxononanoate <=> S-Adenosyl-4-methylthio-2-oxobutanoate + 7,8-Diaminononanoate (R03231, EC 2.6.1.62). Catalysed by adenosylmethionine---8-amino-7-oxononanoate aminotransferase: ETAF_2296.
4) 7,8-Diaminononanoate => Dethiobiotin. ATP + 7,8-Diaminononanoate + CO2 <=> ADP + Orthophosphate + Dethiobiotin (R03182, EC 6.3.3.3). Catalysed by dethiobiotin synthetase: ETAF_1550, ETAF_2291.
5) Dethiobiotin => Biotin. Dethiobiotin + Sulfur donor + 2 S-Adenosyl-L-methionine + 2 e- + 2 H+ <=> Biotin + 2 L-Methionine + 2 5'-Deoxyadenosine (R01078, EC 2.8.1.6). Catalysed by biotin synthase: ETAF_2295.

[Molybdenum cofactor biosynthesis, GTP => molybdenum cofactor (module M00880, complete in this genome)]
1) GTP => (8S)-3',8-Cyclo-7,8-dihydroguanosine 5'-triphosphate. GTP + S-Adenosyl-L-methionine + Reduced acceptor <=> (8S)-3',8-Cyclo-7,8-dihydroguanosine 5'-triphosphate + 5'-Deoxyadenosine + L-Methionine + Acceptor (R09394, EC 4.1.99.22). Catalysed by GTP 3',8-cyclase: ETAF_2119.
2) (8S)-3',8-Cyclo-7,8-dihydroguanosine 5'-triphosphate => Precursor Z. (8S)-3',8-Cyclo-7,8-dihydroguanosine 5'-triphosphate + H2O <=> Precursor Z + Diphosphate (R11372, EC 4.6.1.17). Catalysed by cyclic pyranopterin monophosphate synthase: ETAF_2118.
3) Precursor Z => Molybdopterin. Precursor Z + 2 Thiocarboxy-[sulfur-carrier protein] <=> Molybdopterin + 2 Sulfur-carrier protein (R09395, EC 2.8.1.12). Catalysed by molybdopterin synthase catalytic subunit: ETAF_2116.
4) Molybdopterin => Adenylated molybdopterin. ATP + Molybdopterin <=> Diphosphate + Adenylated molybdopterin (R09726, EC 2.7.7.75). Catalysed by molybdopterin adenylyltransferase: mogA (ETAF_0521).
5) Adenylated molybdopterin => Molybdoenzyme molybdenum cofactor. Adenylated molybdopterin + Molybdate <=> Molybdoenzyme molybdenum cofactor + AMP + H2O (R09735, EC 2.10.1.1). Catalysed by molybdopterin molybdotransferase: ETAF_1077.

[Adenine ribonucleotide biosynthesis, IMP => ADP,ATP (module M00049, complete in this genome)]
1) IMP => N6-(1,2-Dicarboxyethyl)-AMP. GTP + IMP + L-Aspartate <=> GDP + Orthophosphate + N6-(1,2-Dicarboxyethyl)-AMP (R01135, EC 6.3.4.4). Catalysed by adenylosuccinate synthase: ETAF_0312.
2) N6-(1,2-Dicarboxyethyl)-AMP => AMP. N6-(1,2-Dicarboxyethyl)-AMP <=> Fumarate + AMP (R01083, EC 4.3.2.2). Catalysed by adenylosuccinate lyase: ETAF_1855.
3) AMP => ADP. ATP + AMP <=> 2 ADP (R00127, EC 2.7.4.3). Catalysed by adenylate kinase: ETAF_0955.
4) ADP => ATP. ATP + NDP <=> ADP + Nucleoside triphosphate (R00331, EC 2.7.4.6). Catalysed by nucleoside-diphosphate kinase: ETAF_2545.

[C1-unit interconversion, prokaryotes (module M00140, complete in this genome)]
1) Tetrahydrofolate => 5,10-Methylenetetrahydrofolate. 5,10-Methylenetetrahydrofolate + Glycine + H2O <=> Tetrahydrofolate + L-Serine (R00945, EC 2.1.2.1). Catalysed by glycine hydroxymethyltransferase: ETAF_2559.
2) 5,10-Methylenetetrahydrofolate <=> 5,10-Methenyltetrahydrofolate. 5,10-Methylenetetrahydrofolate + NADP+ <=> 5,10-Methenyltetrahydrofolate + NADPH (R01220, EC 1.5.1.5). Catalysed by methylenetetrahydrofolate dehydrogenase (NADP+) / methenyltetrahydrofolate cyclohydrolase: ETAF_2428.
3) 5,10-Methenyltetrahydrofolate <=> 10-Formyltetrahydrofolate. 5,10-Methenyltetrahydrofolate + H2O <=> 10-Formyltetrahydrofolate + H+ (R01655, EC 3.5.4.9). Catalysed by methylenetetrahydrofolate dehydrogenase (NADP+) / methenyltetrahydrofolate cyclohydrolase: ETAF_2428.
4) 10-Formyltetrahydrofolate => Tetrahydrofolate. Tetrahydrofolate + Formate + ATP <=> ADP + Orthophosphate + 10-Formyltetrahydrofolate (R00943, EC 6.3.4.3). Catalysed by formate--tetrahydrofolate ligase: ETAF_1539.

[Lipoic acid biosynthesis, plants and bacteria, octanoyl-ACP => dihydrolipoyl-E2/H (module M00881, complete in this genome)]
1) Octanoyl-[acp] => [Lipoyl-carrier protein E2]-N6-octanoyl-L-lysine. Octanoyl-[acp] + Lipoyl-carrier protein E2 <=> [Lipoyl-carrier protein E2]-N6-octanoyl-L-lysine + Acyl-carrier protein (R12427, EC 2.3.1.181). Catalysed by lipoyl(octanoyl) transferase: ETAF_2388.
2) [Lipoyl-carrier protein E2]-N6-octanoyl-L-lysine => Enzyme N6-(dihydrolipoyl)lysine. [Lipoyl-carrier protein E2]-N6-octanoyl-L-lysine + [Fe-S] cluster scaffold protein carrying a [4Fe-4S]2+ cluster + 2 S-Adenosyl-L-methionine + 2 Reduced [2Fe-2S] ferredoxin + 8 H+ <=> Enzyme N6-(dihydrolipoyl)lysine + [Fe-S] cluster scaffold protein + 2 Hydrogen sulfide + 4 Fe2+ + 2 L-Methionine + 2 5'-Deoxyadenosine + 2 Oxidized [2Fe-2S] ferredoxin (R12423, EC 2.8.1.8). Catalysed by lipoyl synthase: ETAF_2389.
3) From the substrate of step 1: Octanoyl-[acp] => [Glycine cleavage system H]-N6-octanoyl-L-lysine. Octanoyl-[acp] + Glycine cleavage system H <=> [Glycine cleavage system H]-N6-octanoyl-L-lysine + Acyl-carrier protein (R12428, EC 2.3.1.181). Catalysed by lipoyl(octanoyl) transferase: ETAF_2388.
4) [Glycine cleavage system H]-N6-octanoyl-L-lysine => Dihydrolipoylprotein. [Glycine cleavage system H]-N6-octanoyl-L-lysine + [Fe-S] cluster scaffold protein carrying a [4Fe-4S]2+ cluster + 2 S-Adenosyl-L-methionine + 2 Reduced [2Fe-2S] ferredoxin + 8 H+ <=> Dihydrolipoylprotein + [Fe-S] cluster scaffold protein + 2 Hydrogen sulfide + 4 Fe2+ + 2 L-Methionine + 2 5'-Deoxyadenosine + 2 Oxidized [2Fe-2S] ferredoxin (R12424, EC 2.8.1.8). Catalysed by lipoyl synthase: ETAF_2389.

[Glutathione biosynthesis, glutamate => glutathione (module M00118, complete in this genome)]
1) L-Glutamate => gamma-L-Glutamyl-L-cysteine. ATP + L-Glutamate + L-Cysteine <=> ADP + Orthophosphate + gamma-L-Glutamyl-L-cysteine (R00894, EC 6.3.2.2). Catalysed by glutamate---cysteine ligase: ETAF_2591.
2) gamma-L-Glutamyl-L-cysteine => Glutathione. ATP + gamma-L-Glutamyl-L-cysteine + Glycine <=> ADP + Orthophosphate + Glutathione (R00497, EC 6.3.2.3). Catalysed by glutathione synthase: ETAF_0241.

[Cobalamin biosynthesis, anaerobic, uroporphyrinogen III => sirohydrochlorin => cobyrinate a,c-diamide (module M00924, partly present)]
1) Uroporphyrinogen III => Precorrin 2. Reaction R03194 (ETAF_2944, ETAF_0088), as in step 6 of module M00846.
2) Precorrin 2 => Sirohydrochlorin. Reaction R03947 (ETAF_2944), as in step 7 of module M00846.
3) Sirohydrochlorin => Cobalt-sirohydrochlorin. Sirohydrochlorin + Cobalt ion <=> Cobalt-sirohydrochlorin + 2 H+ (R05807, EC 4.99.1.3). Catalysed by sirohydrochlorin cobaltochelatase: cbiK (ETAF_1803).
4) Cobalt-sirohydrochlorin => Cobalt-factor III. Cobalt-sirohydrochlorin + S-Adenosyl-L-methionine <=> Cobalt-factor III + S-Adenosyl-L-homocysteine (R05808, EC 2.1.1.151). Catalysed by precorrin-2/cobalt-factor-2 C20-methyltransferase: ETAF_1802.
5) Cobalt-factor III => Cobalt-precorrin 4. S-Adenosyl-L-methionine + Cobalt-factor III + Reduced acceptor <=> S-Adenosyl-L-homocysteine + Cobalt-precorrin 4 + Acceptor (R11580, EC 2.1.1.272). Catalysed by precorrin-3B C17-methyltransferase / cobalt-factor III methyltransferase: ETAF_1805.
6) Cobalt-precorrin 4 => Cobalt-precorrin 5A. Cobalt-precorrin 4 + S-Adenosyl-L-methionine <=> Cobalt-precorrin 5A + S-Adenosyl-L-homocysteine (R05810, EC 2.1.1.271). Catalysed by precorrin-4/cobalt-precorrin-4 C11-methyltransferase: ETAF_1807.
7) Cobalt-precorrin 5A => Cobalt-precorrin 5B. Cobalt-precorrin 5A + H2O <=> Cobalt-precorrin 5B + Acetaldehyde (R07772, EC 3.7.1.12). Catalysed by cobalt-precorrin 5A hydrolase: cbiG (ETAF_1806).
8) Cobalt-precorrin 5B => Cobalt-precorrin 6. Cobalt-precorrin 5B + S-Adenosyl-L-methionine <=> Cobalt-precorrin 6 + S-Adenosyl-L-homocysteine (R07773, EC 2.1.1.195). Catalysed by cobalt-precorrin-5B (C1)-methyltransferase: ETAF_1810.
9) Cobalt-precorrin 6 => Cobalt-dihydro-precorrin 6. Cobalt-precorrin 6 + NADH + H+ <=> Cobalt-dihydro-precorrin 6 + NAD+ (R05812, EC 1.3.1.106). Catalysed by precorrin-6A/cobalt-precorrin-6A reductase: ETAF_1804.
10) Cobalt-dihydro-precorrin 6 => Cobalt-precorrin 7. Cobalt-dihydro-precorrin 6 + S-Adenosyl-L-methionine <=> Cobalt-precorrin 7 + S-Adenosyl-L-homocysteine + CO2 (R07774, EC 2.1.1.196). Catalysed by cobalt-precorrin-6B (C15)-methyltransferase: ETAF_1808.
11) Cobalt-precorrin 7 => Cobalt-precorrin 8. Cobalt-precorrin 7 + S-Adenosyl-L-methionine <=> Cobalt-precorrin 8 + S-Adenosyl-L-homocysteine (R07775, EC 2.1.1.289). Catalysed by cobalt-precorrin-7 (C5)-methyltransferase: ETAF_1809.
12) Cobalt-precorrin 8 <=> Cobyrinate (R05814, EC 5.4.99.60). Catalysed by precorrin-8X/cobalt-precorrin-8 methylmutase: ETAF_1811.
13) Cobyrinate => Cob(II)yrinate a,c diamide. Cobyrinate + 2 L-Glutamine + 2 ATP + 2 H2O <=> Cob(II)yrinate a,c diamide + 2 L-Glutamate + 2 ADP + 2 Orthophosphate (R05815, EC 6.3.5.11). Catalysed by cobyrinic acid a,c-diamide synthase: ETAF_1813.

[Pimeloyl-ACP biosynthesis, BioC-BioH pathway, malonyl-ACP => pimeloyl-ACP (module M00572, partly present)]
1) Malonyl-[acyl-carrier protein] => Malonyl-[acp] methyl ester. S-Adenosyl-L-methionine + Malonyl-[acyl-carrier protein] <=> S-Adenosyl-L-homocysteine + Malonyl-[acp] methyl ester (R09543, EC 2.1.1.197). Catalysed by malonyl-CoA O-methyltransferase: bioC (ETAF_2292).
2) Malonyl-[acp] methyl ester => 3-Ketoglutaryl-[acp] methyl ester. Malonyl-[acp] methyl ester + Malonyl-[acyl-carrier protein] <=> 3-Ketoglutaryl-[acp] methyl ester + CO2 + Acyl-carrier protein (R10115, EC 2.3.1.179, 2.3.1.41). Catalysed by 3-oxoacyl-[acyl-carrier-protein] synthase I: ETAF_0773, ETAF_2191; 3-oxoacyl-[acyl-carrier-protein] synthase II: ETAF_0770, ETAF_1896.
3) 3-Ketoglutaryl-[acp] methyl ester => 3-Hydroxyglutaryl-[acp] methyl ester. 3-Ketoglutaryl-[acp] methyl ester + NADPH + H+ <=> 3-Hydroxyglutaryl-[acp] methyl ester + NADP+ (R10116, EC 1.1.1.100). Catalysed by 3-oxoacyl-[acyl-carrier protein] reductase: ETAF_0771, ETAF_1898, ETAF_2177.
4) 3-Hydroxyglutaryl-[acp] methyl ester => Enoylglutaryl-[acp] methyl ester. 3-Hydroxyglutaryl-[acp] methyl ester <=> Enoylglutaryl-[acp] methyl ester + H2O (R10117, EC 4.2.1.59). Catalysed by 3-hydroxyacyl-[acyl-carrier-protein] dehydratase: ETAF_0690.
5) Enoylglutaryl-[acp] methyl ester => Glutaryl-[acp] methyl ester. Reaction R10118. No gene is listed for this step.
6) Glutaryl-[acp] methyl ester => 3-Ketopimeloyl-[acp] methyl ester. Glutaryl-[acp] methyl ester + Malonyl-[acyl-carrier protein] <=> 3-Ketopimeloyl-[acp] methyl ester + CO2 + Acyl-carrier protein (R10119, EC 2.3.1.179, 2.3.1.41). Catalysed by 3-oxoacyl-[acyl-carrier-protein] synthase I: ETAF_0773, ETAF_2191; 3-oxoacyl-[acyl-carrier-protein] synthase II: ETAF_0770, ETAF_1896.
7) 3-Ketopimeloyl-[acp] methyl ester => 3-Hydroxypimeloyl-[acp] methyl ester. 3-Ketopimeloyl-[acp] methyl ester + NADPH + H+ <=> 3-Hydroxypimeloyl-[acp] methyl ester + NADP+ (R10120, EC 1.1.1.100). Catalysed by 3-oxoacyl-[acyl-carrier protein] reductase: ETAF_0771, ETAF_1898, ETAF_2177.
8) 3-Hydroxypimeloyl-[acp] methyl ester => Enoylpimeloyl-[acp] methyl ester. 3-Hydroxypimeloyl-[acp] methyl ester <=> Enoylpimeloyl-[acp] methyl ester + H2O (R10121, EC 4.2.1.59). Catalysed by 3-hydroxyacyl-[acyl-carrier-protein] dehydratase: ETAF_0690.
9) Enoylpimeloyl-[acp] methyl ester => Pimeloyl-[acyl-carrier protein] methyl ester. Reaction R10122. No gene is listed for this step.
10) Pimeloyl-[acyl-carrier protein] methyl ester => Pimeloyl-[acyl-carrier protein]. Pimeloyl-[acyl-carrier protein] methyl ester + H2O <=> Pimeloyl-[acyl-carrier protein] + Methanol (R09725, EC 3.1.1.85). Catalysed by pimeloyl-[acyl-carrier protein] methyl ester esterase: bioH (ETAF_2975).

[Cobalamin biosynthesis, aerobic, uroporphyrinogen III => precorrin 2 => cobyrinate a,c-diamide (module M00925, partly present)]
1) Uroporphyrinogen III => Precorrin 2. Reaction R03194 (ETAF_2944, ETAF_0088), as in step 6 of module M00846.
2) Precorrin 2 => Precorrin 3A. S-Adenosyl-L-methionine + Precorrin 2 <=> S-Adenosyl-L-homocysteine + Precorrin 3A + H+ (R03948, EC 2.1.1.130). Catalysed by precorrin-2/cobalt-factor-2 C20-methyltransferase: ETAF_1802.
3) Precorrin 3A => Precorrin 3B. Reaction R05217. No gene is listed for this step.
4) Precorrin 3B => Precorrin 4. S-Adenosyl-L-methionine + Precorrin 3B <=> S-Adenosyl-L-homocysteine + Precorrin 4 (R05180, EC 2.1.1.131). Catalysed by precorrin-3B C17-methyltransferase / cobalt-factor III methyltransferase: ETAF_1805.
5) Precorrin 4 => Precorrin 5. S-Adenosyl-L-methionine + Precorrin 4 <=> S-Adenosyl-L-homocysteine + Precorrin 5 (R05181, EC 2.1.1.133). Catalysed by precorrin-4/cobalt-precorrin-4 C11-methyltransferase: ETAF_1807.
6) Precorrin 5 => Precorrin 6X. Reaction R05219. No gene is listed for this step.
7) Precorrin 6X => Precorrin 6Y. Precorrin 6Y + NADP+ <=> Precorrin 6X + NADPH + H+ (R05150, EC 1.3.1.54). Catalysed by precorrin-6A/cobalt-precorrin-6A reductase: ETAF_1804.
8) Precorrin 6Y => Precorrin 8X. Reaction R05149. No gene is listed for this step.
9) Precorrin 8X <=> Hydrogenobyrinate (R05177, EC 5.4.99.61). Catalysed by precorrin-8X/cobalt-precorrin-8 methylmutase: ETAF_1811.
10) Hydrogenobyrinate => Hydrogenobyrinate a,c diamide. Hydrogenobyrinate + 2 L-Glutamine + 2 ATP + 2 H2O <=> Hydrogenobyrinate a,c diamide + 2 Orthophosphate + 2 L-Glutamate + 2 ADP (R05224, EC 6.3.5.9). Catalysed by cobyrinic acid a,c-diamide synthase: ETAF_1813.
11) Hydrogenobyrinate a,c diamide => Cob(II)yrinate a,c diamide. Reaction R05227. No gene is listed for this step.

[Thiamine biosynthesis, prokaryotes, AIR (+ DXP/tyrosine) => TMP/TPP (module M00127, partly present)]
1) Sulfur-carrier protein => Adenylyl-[sulfur-carrier protein]. Reaction R07459. No gene is listed for this step.
2) Adenylyl-[sulfur-carrier protein] => Thiocarboxy-[sulfur-carrier protein]. [Enzyme]-S-sulfanylcysteine + Adenylyl-[sulfur-carrier protein] + Reduced acceptor <=> AMP + Thiocarboxy-[sulfur-carrier protein] + [Enzyme]-cysteine + Acceptor (R07461, EC 2.8.1.4). Catalysed by tRNA uracil 4-sulfurtransferase: thiI (ETAF_0915).
3) New starting compound: L-Tyrosine => Iminoglycine. Reaction R10246. No gene is listed for this step.
4) 1-Deoxy-D-xylulose 5-phosphate + Iminoglycine + Thiocarboxy-[sulfur-carrier protein] => 2-[(2R,5Z)-2-Carboxy-4-methylthiazol-5(2H)-ylidene]ethyl phosphate. Reaction R10247. No gene is listed for this step.
5) 2-[(2R,5Z)-2-Carboxy-4-methylthiazol-5(2H)-ylidene]ethyl phosphate => 2-(2-Carboxy-4-methylthiazol-5-yl)ethyl phosphate. Reaction R09977. No gene is listed for this step.
6) New starting compound: Aminoimidazole ribotide => 4-Amino-2-methyl-5-(phosphooxymethyl)pyrimidine. Aminoimidazole ribotide + S-Adenosyl-L-methionine <=> 4-Amino-2-methyl-5-(phosphooxymethyl)pyrimidine + 5'-Deoxyadenosine + L-Methionine + Formate + CO (R03472, EC 4.1.99.17). Catalysed by phosphomethylpyrimidine synthase: thiC (ETAF_0151).
7) 4-Amino-2-methyl-5-(phosphooxymethyl)pyrimidine => 4-Amino-5-hydroxymethyl-2-methylpyrimidine diphosphate. ATP + 4-Amino-2-methyl-5-(phosphooxymethyl)pyrimidine <=> ADP + 4-Amino-5-hydroxymethyl-2-methylpyrimidine diphosphate (R04509, EC 2.7.4.7). Catalysed by hydroxymethylpyrimidine/phosphomethylpyrimidine kinase: ETAF_0987.
8) 4-Amino-5-hydroxymethyl-2-methylpyrimidine diphosphate + 2-(2-Carboxy-4-methylthiazol-5-yl)ethyl phosphate => Thiamin monophosphate. 4-Amino-5-hydroxymethyl-2-methylpyrimidine diphosphate + 2-(2-Carboxy-4-methylthiazol-5-yl)ethyl phosphate <=> Thiamin monophosphate + Diphosphate + CO2 (R10712, EC 2.5.1.3). Catalysed by thiamine-phosphate pyrophosphorylase: ETAF_0150.
9) Thiamin monophosphate => Thiamin diphosphate. ATP + Thiamin monophosphate <=> ADP + Thiamin diphosphate (R00617, EC 2.7.4.16). Catalysed by thiamine-monophosphate kinase: ETAF_0910.

[Further reactions]
  Coproporphyrin III => Fe-coproporphyrin III. Fe-coproporphyrin III + 2 H+ <=> Coproporphyrin III + Fe2+ (R11329, EC 4.99.1.9). Catalysed by protoporphyrin/coproporphyrin ferrochelatase: hemH.
  L-Formylkynurenine => L-Kynurenine. L-Formylkynurenine + H2O <=> Formate + L-Kynurenine (R01959, EC 3.5.1.9). Catalysed by arylformamidase: ETAF_1026.
  Nicotinate D-ribonucleotide => Deamino-NAD+. ATP + Nicotinate D-ribonucleotide <=> Diphosphate + Deamino-NAD+ (R03005, EC 2.7.7.18). Catalysed by nicotinate-nucleotide adenylyltransferase: ETAF_2380.
  Deamino-NAD+ => NAD+. ATP + Deamino-NAD+ + L-Glutamine + H2O <=> AMP + Diphosphate + NAD+ + L-Glutamate (R00257, EC 6.3.5.1). Catalysed by NAD+ synthase (glutamine-hydrolysing): ETAF_0721.
  D-Fructose 6-phosphate => D-Mannose 6-phosphate. D-Mannose 6-phosphate <=> D-Fructose 6-phosphate (R00772, EC 5.3.1.8). Catalysed by mannose-6-phosphate isomerase: ETAF_1544.
  D-Glucose 1-phosphate => UDP-glucose. UTP + D-Glucose 1-phosphate <=> Diphosphate + UDP-glucose (R00289, EC 2.7.7.9). Catalysed by UTP--glucose-1-phosphate uridylyltransferase: ETAF_1118, ETAF_1394.
  UDP-glucose => UDP-glucuronate. UDP-glucose + H2O + 2 NAD+ <=> UDP-glucuronate + 2 NADH + 2 H+ (R00286, EC 1.1.1.22). Catalysed by UDPglucose 6-dehydrogenase: ETAF_1120.
  beta-D-Glucuronoside => D-Glucuronate. H2O + beta-D-Glucuronoside <=> D-Glucuronate + Alcohol (R01478, EC 3.2.1.31). Catalysed by beta-glucuronidase: ETAF_2751.
  Thiamin monophosphate => Thiamine. Thiamin monophosphate + H2O <=> Thiamine + Orthophosphate (R02135, EC 3.1.3.1). Catalysed by alkaline phosphatase: ETAF_2622.
  8-Amino-7-(carboxyamino)nonanoate => Dethiobiotin. 8-Amino-7-(carboxyamino)nonanoate + ATP <=> Dethiobiotin + ADP + Orthophosphate (R12934, EC 6.3.3.3). Catalysed by dethiobiotin synthetase: ETAF_1550, ETAF_2291.
  Chorismate => 4-Amino-4-deoxychorismate. Chorismate + L-Glutamine <=> 4-Amino-4-deoxychorismate + L-Glutamate (R01716, EC 2.6.1.85). Catalysed by para-aminobenzoate synthetase component II: ETAF_2939; para-aminobenzoate synthetase component I: ETAF_1660.
  4-Amino-4-deoxychorismate => 4-Aminobenzoate. 4-Amino-4-deoxychorismate <=> 4-Aminobenzoate + Pyruvate (R05553, EC 4.1.3.38). Catalysed by 4-amino-4-deoxychorismate lyase: ETAF_1895.
  Phylloquinone => Phylloquinol. Phylloquinone + NADH + H+ <=> Phylloquinol + NAD+ (R03816, EC 1.6.5.2). Catalysed by NAD(P)H dehydrogenase (quinone): ETAF_2115.
  GTP => 7,8-Dihydroneopterin 3'-triphosphate. GTP + H2O <=> 7,8-Dihydroneopterin 3'-triphosphate + Formate (R00424, EC 3.5.4.16). Catalysed by GTP cyclohydrolase IA: ETAF_1078.
  7,8-Dihydroneopterin 3'-triphosphate => 6-Pyruvoyltetrahydropterin. 7,8-Dihydroneopterin 3'-triphosphate <=> 6-Pyruvoyltetrahydropterin + Triphosphate (R04286, EC 4.2.3.12). Catalysed by 6-pyruvoyltetrahydropterin/6-carboxytetrahydropterin synthase: queD (ETAF_0975).
  4-Methyl-5-(2-phosphooxyethyl)thiazole + 4-Amino-5-hydroxymethyl-2-methylpyrimidine diphosphate => Thiamin monophosphate. 4-Amino-5-hydroxymethyl-2-methylpyrimidine diphosphate + 4-Methyl-5-(2-phosphooxyethyl)thiazole <=> Diphosphate + Thiamin monophosphate (R03223, EC 2.5.1.3). Catalysed by thiamine-phosphate pyrophosphorylase: ETAF_0150.
  Menaquinone => Menaquinol. Menaquinone + H+ + NADH <=> Menaquinol + NAD+ (R02964, EC 1.6.5.2). Catalysed by NAD(P)H dehydrogenase (quinone): ETAF_2115.
  NAD+ => NADP+. ATP + NAD+ <=> ADP + NADP+ (R00104, EC 2.7.1.23). Catalysed by NAD+ kinase: ETAF_2469.
  Dihydrofolate <=> Folate. Dihydrofolate + NAD+ <=> Folate + NADH + H+ (R02235, EC 1.5.1.3). Catalysed by dihydrofolate reductase: ETAF_0543.
  Folate => Tetrahydrofolate. Tetrahydrofolate + 2 NAD+ <=> Folate + 2 NADH + 2 H+ (R00937, EC 1.5.1.3). Catalysed by dihydrofolate reductase: ETAF_0543.
  Tetrahydrofolate <=> THF-L-glutamate. ATP + Tetrahydrofolate + L-Glutamate <=> ADP + Orthophosphate + THF-L-glutamate (R00942, EC 6.3.2.17). Catalysed by dihydrofolate synthase / folylpolyglutamate synthase: ETAF_2182.
  Folate => Tetrahydrofolate. Tetrahydrofolate + 2 NADP+ <=> Folate + 2 NADPH + 2 H+ (R00940, EC 1.5.1.3). Catalysed by dihydrofolate reductase: ETAF_0543.
  Dihydrofolate <=> Folate. Dihydrofolate + NADP+ <=> Folate + NADPH + H+ (R02236, EC 1.5.1.3). Catalysed by dihydrofolate reductase: ETAF_0543.
  UDP-glucuronate <=> UDP-D-galacturonate (R01385, EC 5.1.3.6). Catalysed by UDP-glucuronate 4-epimerase: ETAF_1121.
  4-Amino-5-hydroxymethyl-2-methylpyrimidine => 4-Amino-2-methyl-5-(phosphooxymethyl)pyrimidine. ATP + 4-Amino-5-hydroxymethyl-2-methylpyrimidine <=> ADP + 4-Amino-2-methyl-5-(phosphooxymethyl)pyrimidine (R03471, EC 2.7.1.49). Catalysed by hydroxymethylpyrimidine/phosphomethylpyrimidine kinase: ETAF_0987.
  5-(2-Hydroxyethyl)-4-methylthiazole => 4-Methyl-5-(2-phosphooxyethyl)thiazole. ATP + 5-(2-Hydroxyethyl)-4-methylthiazole <=> ADP + 4-Methyl-5-(2-phosphooxyethyl)thiazole (R04448, EC 2.7.1.50). Catalysed by hydroxyethylthiazole kinase: ETAF_0986.
  Enzyme N6-(dihydrolipoyl)lysine <=> Enzyme N6-(lipoyl)lysine. Enzyme N6-(dihydrolipoyl)lysine + NAD+ <=> Enzyme N6-(lipoyl)lysine + NADH + H+ (R07618, EC 1.8.1.4). Catalysed by dihydrolipoyl dehydrogenase: ETAF_0606, ETAF_3140.
  Pyridoxal <=> Pyridoxal phosphate. ATP + Pyridoxal <=> ADP + Pyridoxal phosphate (R00174, EC 2.7.1.35). Catalysed by pyridoxine kinase: ETAF_1528.
  L-Methionine => S-Adenosyl-L-methionine. Orthophosphate + Diphosphate + S-Adenosyl-L-methionine <=> ATP + L-Methionine + H2O (R00177, EC 2.5.1.6). Catalysed by S-adenosylmethionine synthetase: ETAF_2694.
  Nicotinamide => Nicotinate. Nicotinamide + H2O <=> Nicotinate + Ammonia (R01268, EC 3.5.1.19). Catalysed by nicotinamidase/pyrazinamidase: ETAF_1380.
  Nicotinate => Nicotinate D-ribonucleotide. Nicotinate D-ribonucleotide + Diphosphate + ADP + Orthophosphate <=> Nicotinate + 5-Phospho-alpha-D-ribose 1-diphosphate + ATP + H2O + H+ (R01724, EC 6.3.4.21). Catalysed by nicotinate phosphoribosyltransferase: ETAF_1152.
  Cob(I)alamin => Cobamide coenzyme. ATP + Cob(I)alamin <=> Triphosphate + Cobamide coenzyme (R01492, EC 2.5.1.17). Catalysed by cob(I)alamin adenosyltransferase: ETAF_1437.
  Pyridoxine <=> Pyridoxine phosphate. ATP + Pyridoxine <=> ADP + Pyridoxine phosphate (R01909, EC 2.7.1.35). Catalysed by pyridoxine kinase: ETAF_1528.
  L-Cysteine => [Enzyme]-S-sulfanylcysteine. [Enzyme]-cysteine + L-Cysteine <=> [Enzyme]-S-sulfanylcysteine + L-Alanine (R07460, EC 2.8.1.7). Catalysed by cysteine desulfurase: ETAF_2554.
  Octanoic acid => [Lipoyl-carrier protein E2]-N6-octanoyl-L-lysine. ATP + Octanoic acid + Lipoyl-carrier protein E2 <=> [Lipoyl-carrier protein E2]-N6-octanoyl-L-lysine + AMP + Diphosphate (R12429, EC 6.3.1.20). Catalysed by lipoate---protein ligase: ETAF_1631.
  7,8-Dihydrobiopterin => Tetrahydrobiopterin. Tetrahydrobiopterin + NADP+ <=> 7,8-Dihydrobiopterin + NADPH + H+ (R11765, EC 1.5.1.3). Catalysed by dihydrofolate reductase: ETAF_0543.
  THF-polyglutamate <=> THF-polyglutamate. ATP + THF-polyglutamate(n) + L-Glutamate <=> ADP + Orthophosphate + THF-polyglutamate(n+1) (R04241, EC 6.3.2.17). Catalysed by dihydrofolate synthase / folylpolyglutamate synthase: ETAF_2182.

[Other genes on the map]
  ETAF_0372: Putative lipid carrier protein [K24843]

[Modules complete in this genome]
  Riboflavin biosynthesis, plants and bacteria, GTP => riboflavin/FMN/FAD (M00125)
  Tetrahydrofolate biosynthesis, GTP => THF (M00126)
  Adenine ribonucleotide biosynthesis, IMP => ADP,ATP (M00049)
  De novo pyrimidine biosynthesis, glutamine (+ PRPP) => UMP (M00051)
  Pyrimidine ribonucleotide biosynthesis, UMP => UDP/UTP,CDP/CTP (M00052)
  C1-unit interconversion, prokaryotes (M00140)
  Menaquinone biosynthesis, chorismate (+ polyprenyl-PP) => menaquinol (M00116)
  Ubiquinone biosynthesis, prokaryotes, chorismate (+ polyprenyl-PP) => ubiquinol (M00117)
  Glutathione biosynthesis, glutamate => glutathione (M00118)
  Pantothenate biosynthesis, valine/L-aspartate => pantothenate (M00119)
  Coenzyme A biosynthesis, pantothenate => CoA (M00120)
  Heme biosynthesis, plants and bacteria, glutamate => heme (M00121)
  Cobalamin biosynthesis, cobyrinate a,c-diamide => cobalamin (M00122)
  Biotin biosynthesis, pimeloyl-ACP/CoA => biotin (M00123)
  Pyridoxal phosphate biosynthesis, erythrose-4P => pyridoxal-P (M00124)
  Siroheme biosynthesis, glutamyl-tRNA => siroheme (M00846)
  Lipoic acid biosynthesis, plants and bacteria, octanoyl-ACP => dihydrolipoyl-E2/H (M00881)
  Molybdenum cofactor biosynthesis, GTP => molybdenum cofactor (M00880)
  Ubiquinone biosynthesis, O2-independent, prokaryotes, chorismate (+ polyprenyl-PP) => ubiquinol (M00989)
